One subsystem of Path2Models BMID000000142421, a genome-scale metabolic model of Enterobacter aerogenes EA1509E: 22 reactions and 39 genes.
The model assigns no subsystems; reactions are grouped by the KEGG pathway of their KEGG reaction, so a group may be only a fragment of its pathway. Arrows are two-way because the pipeline did not curate directions.

1. D-fructose-1,6-bisphosphate D-glyceraldehyde-3-phosphate-lyase (glycerone-phosphate-forming), EC 4.1.2.13
   D-fructofuranose 1,6-bisphosphate(4-) <=> D-glyceraldehyde 3-phosphate + glycerone phosphate  (intracellular)
   Genes: ST548_p3668 or ST548_p4368 or ST548_p4369 or ST548_p7913
   KEGG R01068, R01070

2. D-glyceraldehyde-3-phosphate aldose-ketose-isomerase, EC 5.3.1.1
   glycerone phosphate <=> D-glyceraldehyde 3-phosphate  (intracellular)
   Genes: ST548_p4353 or ST548_p6438
   KEGG R01015

3. D-Fructose 1-phosphate D-glyceraldehyde-3-phosphate-lyase, EC 4.1.2.13
   D-glyceraldehyde + glycerone phosphate <=> D-fructofuranose 1-phosphate(2-)  (intracellular)
   Genes: ST548_p3668 or ST548_p4368 or ST548_p4369 or ST548_p7913
   KEGG R02568

4. Protein-N(pai)-phosphohistidine:sugar N(pai)-phosphotransferase, EC 2.7.1.69
   2 H(+) + Protein histidine + D-fructofuranose 1-phosphate(2-) <=> beta-D-fructofuranose + Protein N(pi)-phospho-L-histidine  (intracellular)
   Genes: ST548_p4370 or ST548_p7323 or ST548_p7985 or ST548_p7987
   KEGG R03232

5. Protein-N(pai)-phosphohistidine:sugar N(pai)-phosphotransferase, EC 2.7.1.69
   2 H(+) + Protein histidine + D-sorbitol-6-phosphate <=> D-mannitol + Protein N(pi)-phospho-L-histidine  (intracellular)
   Genes: ST548_p4296
   KEGG R02704

6. Protein-N(pai)-phosphohistidine:sugar N(pai)-phosphotransferase, EC 2.7.1.69
   2 H(+) + D-mannopyranose 6-phosphate(2-) + Protein histidine <=> D-mannopyranose + Protein N(pi)-phospho-L-histidine  (intracellular)
   Genes: ST548_p5094 or ST548_p5095 or ST548_p5096 or ST548_p5097 or ST548_p7576 or ST548_p7577 or ST548_p7578
   KEGG R02630

7. Protein-N(pai)-phosphohistidine:sugar N(pai)-phosphotransferase, EC 2.7.1.69
   2 H(+) + D-glucitol 6-phosphate + Protein histidine <=> D-glucitol + Protein N(pi)-phospho-L-histidine  (intracellular)
   Genes: ST548_p3375 or ST548_p3376 or ST548_p3377 or ST548_p6442
   KEGG R05820

8. ATP:D-mannose 6-phosphotransferase, EC 2.7.1.1, 2.7.1.7
   H(+) + D-mannopyranose 6-phosphate(2-) + ADP <=> D-mannopyranose + ATP  (intracellular)
   Genes: ST548_p5094 or ST548_p5095 or ST548_p5096 or ST548_p5097 or ST548_p7576 or ST548_p7577 or ST548_p7578
   KEGG R01326

9. D-Mannitol:NAD+ 2-oxidoreductase, EC 1.1.1.11, 1.1.1.67
   H(+) + NADH(2-) + beta-D-fructofuranose <=> D-mannitol + NAD(+)  (intracellular)
   Genes: ST548_p7906
   KEGG R00868

10. D-Mannitol-1-phosphate:NAD+ 5-oxidoreductase, EC 1.1.1.140, 1.1.1.17
   H(+) + NADH(2-) + beta-D-fructofuranose 6-phosphate(2-) <=> NAD(+) + D-sorbitol-6-phosphate  (intracellular)
   Genes: ST548_p4297
   KEGG R00758, R02703

11. D-sorbitol-6-phosphate:NAD 2-oxidoreductase, EC 1.1.1.140
   H(+) + NADH(2-) + beta-D-fructofuranose 6-phosphate(2-) <=> D-glucitol 6-phosphate + NAD(+)  (intracellular)
   Genes: ST548_p3378
   KEGG R05607, R07133

12. alpha-D-Glucose aldose-ketose-isomerase, EC 5.3.1.5
   alpha-D-glucose <=> beta-D-fructofuranose  (intracellular)
   Genes: ST548_p4280
   KEGG R00878

13. ATP:D-fructose 6-phosphotransferase, EC 2.7.1.1, 2.7.1.4
   H(+) + ADP + beta-D-fructofuranose 6-phosphate(2-) <=> beta-D-fructofuranose + ATP  (intracellular)
   Genes: ST548_p4367 or ST548_p5565 or ST548_p6249 or ST548_p6969
   KEGG R00760, R00867

14. ATP:D-fructose 1-phosphotransferase, EC 2.7.1.3
   H(+) + ADP + D-fructofuranose 1-phosphate(2-) <=> beta-D-fructofuranose + ATP  (intracellular)
   Genes: ST548_p4370 or ST548_p7323 or ST548_p7985 or ST548_p7987
   KEGG R00866

15. ATP:D-fructose-1-phosphate 6-phosphotransferase, EC 2.7.1.56
   H(+) + D-fructofuranose 1,6-bisphosphate(4-) + ADP <=> ATP + D-fructofuranose 1-phosphate(2-)  (intracellular)
   Genes: ST548_p7986
   KEGG R02071

16. L-Rhamnulose-1-phosphate lactaldehyde-lyase, EC 4.1.2.19
   (S)-lactaldehyde + glycerone phosphate <=> L-rhamnulose 1-phosphate(2-)  (intracellular)
   Genes: ST548_p4548
   KEGG R02263

17. ATP:L-rhamnulose 1-phosphotransferase, EC 2.7.1.5
   H(+) + L-rhamnulose 1-phosphate(2-) + ADP <=> L-rhamnulose + ATP  (intracellular)
   Genes: ST548_p4550
   KEGG R03014

18. L-Rhamnose ketol-isomerase, EC 5.3.1.14
   L-rhamnulose <=> L-rhamnopyranose  (intracellular)
   Genes: ST548_p4549
   KEGG R02437

19. ATP:D-fructose-6-phosphate 1-phosphotransferase, EC 2.7.1.11
   H(+) + D-fructofuranose 1,6-bisphosphate(4-) + ADP <=> ATP + beta-D-fructofuranose 6-phosphate(2-)  (intracellular)
   Genes: ST548_p4561 or ST548_p6556 or ST548_p4349 or ST548_p4935
   KEGG R00756, R04779

20. D-Fructose-1,6-bisphosphate 1-phosphohydrolase, EC 3.1.3.11
   H2O + D-fructofuranose 1,6-bisphosphate(4-) <=> beta-D-fructofuranose 6-phosphate(2-) + phosphate  (intracellular)
   Genes: ST548_p4349 or ST548_p4935 or ST548_p4561 or ST548_p6556
   KEGG R00762, R04780

21. D-mannose-6-phosphate aldose-ketose-isomerase, EC 5.3.1.8
   beta-D-fructofuranose 6-phosphate(2-) <=> D-mannopyranose 6-phosphate(2-)  (intracellular)
   Genes: ST548_p6774
   KEGG R00772, R01819

22. diphosphate:D-fructose-6-phosphate 1-phosphotransferase, EC 2.7.1.90
   H(+) + D-fructofuranose 1,6-bisphosphate(4-) + phosphate <=> diphosphate(3-) + beta-D-fructofuranose 6-phosphate(2-)  (intracellular)
   Genes: ST548_p4349 or ST548_p4561 or ST548_p4935 or ST548_p6556
   KEGG R00764, R02073

Subsystem: Fructose and mannose metabolism